AGORA2 Escherichia coli FRIK523: Vitamin B12 metabolism
Organism: Escherichia coli FRIK523
21 reactions and 16 genes.

- adenosyl-cobyric acid + 1-Aminopropan-2-ol ⇌ Adenosyl cobinamide + H2O in the cytosol. adenosylcobinamide amidohydrolase (EC 3.5.1.90), encoded by WP_001322278.1. MetaNetX MNXR81558.
- Adenosyl cobinamide + ATP → Adenosyl cobinamide phosphate + ADP + H+ in the cytosol. Adenosyl cobinamide kinase (EC 2.7.1.156), encoded by BC86_RS15435 or (BC86_RS01675 or WP_000951872.1). MetaNetX MNXR81559.
- Adenosyl cobinamide phosphate + GTP + H+ → Adenosine-GDP-cobinamide + Diphosphate in the cytosol. Adenosyl cobinamide phosphate guanyltransferase (EC 2.7.1.156), encoded by 1005482.3.2816_35.peg. MetaNetX MNXR356.
- Adenosine-GDP-cobinamide + N1-(alpha-D-ribosyl)-5,6-dimethylbenzimidazole → Adenosylcobalamin + GMP + H+ in the cytosol. Adenosylcobalamin 5-phosphate synthase (EC 3.1.3.73), encoded by 1005482.3.2815_37.peg. MetaNetX MNXR81563.
- ATP + Cob(I)alamin + H+ ⇌ Adenosylcobalamin + triphosphate(5-) in the cytosol. cob(I)alamin adenosyltransferase (EC 2.5.1.17), no gene assigned. MetaNetX MNXR81874.
- ATP + Cobinamide + H+ ⇌ Adenosyl cobinamide + triphosphate(5-) in the cytosol. Cobinamide adenyltransferase (EC 2.5.1.17), encoded by BC86_RS10975 or BC86_RS05385. MetaNetX MNXR81868.
- Adenosyl cobinamide + GTP → Adenosyl cobinamide phosphate + GDP + H+ in the cytosol. Adenosyl cobinamide kinase (GTP) (EC 2.7.1.156), encoded by BC86_RS15435 or (WP_000951872.1 or BC86_RS01675). MetaNetX MNXR85460.
- adenosyl-cobyric acid + 1-Aminopropan-2-ol + ATP → Adenosyl cobinamide + ADP + H+ + phosphate in the cytosol. adenosylcobinamide-phosphate synthase (EC 6.3.1.10), encoded by 1005482.3.1686.peg. MetaNetX MNXR81553.
- adenosyl-cobyric acid + D-1-Aminopropan-2-ol O-phosphate + ATP → Adenosyl cobinamide phosphate + ADP + H+ + phosphate in the cytosol. adenosylcobinamide-phosphate synthase (EC 6.3.1.10), encoded by 1005482.3.1686.peg. MetaNetX MNXR469.
- S-Adenosyl-L-methionine + cobalt-precorrin 4 → S-Adenosyl-L-homocysteine + cobalt-precorrin 5 + H+ in the cytosol. precorrin-4 C11-methyltransferase (EC 2.1.1.133), no gene assigned. MetaNetX MNXR68568.
- S-Adenosyl-L-methionine + Precorrin 1 ⇌ S-Adenosyl-L-homocysteine + dihydrosirohydrochlorin in the cytosol. S adenosyl L methionine precorrin 1 C methyltransferase, encoded by BC86_RS23275. MetaNetX MNXR6043.
- S-Adenosyl-L-methionine + Uroporphyrinogen III ⇌ S-Adenosyl-L-homocysteine + H+ + Precorrin 1 in the cytosol. S adenosyl L methionine uroporphyrinogen III C methyltransferase, encoded by BC86_RS23275. MetaNetX MNXR5475.
- dihydrosirohydrochlorin + NAD+ → H+ + NADH + sirohydrochlorin in the cytosol. sirohydrochlorin dehydrogenase (NAD) (EC 1.3.1.76, 2.1.1.107), encoded by 1005482.3.4347_1.peg or 1005482.3.4347_1.peg. MetaNetX MNXR69898.
- Fe2+ + sirohydrochlorin → 3 H+ + Siroheme in the cytosol. sirohydrochlorin ferrochelatase (EC 2.1.1.107, 1.3.1.76, 4.99.1.4), encoded by BC86_RS23275. MetaNetX MNXR69900.
- S-Adenosyl-L-methionine + cobalt-precorrin 5 + H2O → Acetaldehyde + S-Adenosyl-L-homocysteine + cobalt-precorrin 6 + H+ in the cytosol. precorrin-5 C1-methyltransferase (EC 2.1.1.-), no gene assigned. MetaNetX MNXR68569.
- 2 S-Adenosyl-L-methionine + Coproporphyrinogen III → 2 CO2 + 2 5-Deoxyadenosine + 2 L-methionine + Protoporphyrinogen IX in the cytosol. Oxygen Independent coproporphyrinogen-III oxidase (EC 1.3.99.22), encoded by BC86_RS26720. MetaNetX MNXR1273.
- 3 Fumarate + Protoporphyrinogen IX → Protoporphyrin + 3 Succinate in the cytosol. protoporphyrinogen oxidase (anaerobic) (EC 1.3.3.4), encoded by BC86_RS26255. MetaNetX MNXR69778.
- 2 Cob(II)yrinate a,c diamide + NADH → 2 Cob(I)yrinate a,c diamide + H+ + NAD+ in the cytosol. cob(II)yrinic acid a,c-diamide reductase (EC 1.16.8.1), no gene assigned. MetaNetX MNXR71302.
- ATP + Cob(I)yrinate a,c diamide + H+ → Adenosyl cobyrinate diamide + triphosphate(5-) in the cytosol. cob(I)yrinic acid a,c-diamide adenosyltransferase (EC 2.5.1.17), encoded by 1005482.3.1025_31.peg or 1005482.3.1991_31.peg. MetaNetX MNXR82082.
- ATP + L-threonine → ADP + H+ + L-Threonine O-3-phosphate in the cytosol. L threonine kinase (EC 2.7.1.177), no gene assigned. MetaNetX MNXR27465.
- N1-(5-Phospho-alpha-D-ribosyl)-5,6-dimethylbenzimidazole + H2O → phosphate + N1-(alpha-D-ribosyl)-5,6-dimethylbenzimidazole in the cytosol. alpha-ribazole 5-phosphate phosphatase (EC 3.1.3.-), encoded by BC86_RS04935. MetaNetX MNXR4671.